Gut microbiome atlas model msp_0921: Valine, leucine and isoleucine degradation
Organism: Ruminococcus sp. UBA1828 (metagenomic species pangenome msp_0921)
4 reactions.
The model file names no subsystems; reactions are grouped by the subsystem or pathway that their identifiers have in BiGG, VMH, KEGG or MetaCyc, so a group may be only a fragment of its pathway.

reaction | equation | compartment | EC | gene rule | PMID
L-Leucine:2-oxoglutarate aminotransferase | 2-Oxoglutarate + L-Leucine <=> L-Glutamate + 4MOP | cytosol | 2.6.1.42, 2.6.1.6, 2.6.1.67 | - | -
L-Valine:2-oxoglutarate aminotransferase | 2-Oxoglutarate + L-Valine <=> L-Glutamate + 3-Methyl-2-oxobutanoate | cytosol | 2.6.1.42, 2.6.1.6 | - | -
L-Isoleucine:2-oxoglutarate aminotransferase | 2-Oxoglutarate + L-Isoleucine <=> L-Glutamate + 3MOP | cytosol | 2.6.1.42 | - | -
Propanoyl-CoA:carbon-dioxide ligase (ADP-forming) | ATP + Propionyl-CoA + H2CO3 => ADP + Phosphate + H+ + D-methylmalonyl-CoA | cytosol | 6.4.1.3 | - | -